Alternate Carbon Metabolism in Escherichia coli str. K-12 substr. MG1655 (part 1 of 2)
Subsystem of iML1515_duplicated-2 (brsynth/PINN-v2), a genome-scale metabolic model of Escherichia coli str. K-12 substr. MG1655. It holds 292 reactions and 231 genes.
The model file names no subsystems; reactions are grouped by the subsystem or pathway that their identifiers have in BiGG, VMH, KEGG or MetaCyc, so a group may be only a fragment of its pathway.

reaction | equation | compartment | EC | gene rule | PMID
L(+)-tartrate dehydratase | L-tartrate -> H2O + Oxaloacetate | cytosol | 4.2.1.32 | ttdB [b3062] and ttdA [b3061] | -
2-methylcitrate synthase | H2O + Oxaloacetate + Propanoyl-CoA -> 2-Methylcitrate + CoA + H+ | cytosol | 2.3.3.5 | prpC [b0333] | -
2-methylcitrate dehydratase | 2-Methylcitrate -> Cis-2-Methylaconitate + H2O | cytosol | 4.2.1.79 | prpD [b0334] | -
2-methylisocitrate dehydratase | Cis-2-Methylaconitate + H2O -> Methylisocitrate | cytosol | 4.2.1.99 | acnB [b0118] | -
Methylisocitrate lyase | Methylisocitrate -> Pyruvate + Succinate | cytosol | 4.1.3.30 | prpB [b0331] | -
2-dehydro-3-deoxy-6-phosphogalactonate aldolase | Glyceraldehyde 3-phosphate + Pyruvate -> 2-Dehydro-3-deoxy-D-galactonate 6-phosphate | cytosol | 4.1.2.21, 4.1.2.55 | - | -
2-dehydro-3-deoxy-6-phosphogalactonate aldolase | 2-Dehydro-3-deoxy-D-galactonate 6-phosphate -> Glyceraldehyde 3-phosphate + Pyruvate | cytosol | 4.1.2.21, 4.1.2.55 | dgoA [b4477] | -
Glyceraldehyde-3-phosphate phosphatase | Glyceraldehyde 3-phosphate + H2O -> D-Glyceraldehyde + Phosphate | cytosol | - | hxpB [b1727] | -
Alcohol dehydrogenase (glycerol) | D-Glyceraldehyde + H+ + NADH -> Glycerol + NAD+ | cytosol | 1.1.1.72, 1.1.1.21 | adhP [b1478] or adhE [b1241] | -
Glycerol kinase | ATP + Glycerol -> ADP + Glycerol 3-phosphate + H+ | cytosol | 2.7.1.30 | glpK [b3926] | -
Glycerol-3-phosphatase | Glycerol 3-phosphate + H2O -> Glycerol + Phosphate | cytosol | 3.1.3.2, 3.1.3.21 | ybiV [b0822] or umpH [b0675] | -
Glycerol dehydrogenase | Glycerol + NAD+ -> Dihydroxyacetone + H+ + NADH | cytosol | 1.1.1.6 | gldA [b3945] | -
Dihydroxyacetone phosphotransferase | Dihydroxyacetone + Phosphoenolpyruvate -> Dihydroxyacetone phosphate + Pyruvate | cytosol | 2.7.1.121 | dhaK [b1200] and dhaM [b1198] and ptsI [b2416] and ptsH [b2415] and dhaL [b1199] | -
Alkaline phosphatase | Dihydroxyacetone phosphate + H2O -> Dihydroxyacetone + Phosphate | cytosol | 3.1.3.2, 3.1.3.1 | yqaB [b2690] | -
Rhamnulose-1-phosphate aldolase | Dihydroxyacetone phosphate + L-Lactaldehyde -> L-Rhamnulose 1-phosphate | cytosol | 4.1.2.19 | - | -
Rhamnulose-1-phosphate aldolase | L-Rhamnulose 1-phosphate -> Dihydroxyacetone phosphate + L-Lactaldehyde | cytosol | 4.1.2.19 | rhaD [b3902] | -
Tagatose-bisphosphate aldolase | Dihydroxyacetone phosphate + Glyceraldehyde 3-phosphate -> D-Tagatose 1,6-biphosphate | cytosol | 4.1.2.40 | - | -
Tagatose-bisphosphate aldolase | D-Tagatose 1,6-biphosphate -> Dihydroxyacetone phosphate + Glyceraldehyde 3-phosphate | cytosol | 4.1.2.40 | (kbaZ [b3132] and kbaY [b3137]) or (gatZ [b2095] and gatY [b2096]) | -
Glycerol-3-phosphate dehydrogenase (NADP) | Dihydroxyacetone phosphate + H+ + NADPH -> Glycerol 3-phosphate + NADP+ | cytosol | 1.1.1.94 | - | -
Glycerol-3-phosphate dehydrogenase (NADP) | Glycerol 3-phosphate + NADP+ -> Dihydroxyacetone phosphate + H+ + NADPH | cytosol | 1.1.1.94 | gpsA [b3608] | -
L-fuculose 1-phosphate aldolase | Dihydroxyacetone phosphate + L-Lactaldehyde -> L-Fuculose 1-phosphate | cytosol | 4.1.2.17 | - | -
L-fuculose 1-phosphate aldolase | L-Fuculose 1-phosphate -> Dihydroxyacetone phosphate + L-Lactaldehyde | cytosol | 4.1.2.17 | ygbL [b2738] or fucA [b2800] | -
Lacaldehyde reductase (S-propane-1,2-diol forming) | H+ + L-Lactaldehyde + NADH -> (S)-Propane-1,2-diol + NAD+ | cytosol | 1.1.1.77 | fucO [b2799] | -
Lacaldehyde reductase (S-propane-1,2-diol forming) | (S)-Propane-1,2-diol + NAD+ -> H+ + L-Lactaldehyde + NADH | cytosol | 1.1.1.77 | - | -
Lactaldehyde dehydrogenase | H2O + L-Lactaldehyde + NAD+ -> 2 H+ + L-Lactate + NADH | cytosol | 1.2.1.22 | aldA [b1415] | -
Lacaldehyde reductase (S-propane-1,2-diol forming) | H+ + L-Lactaldehyde + NADPH -> (S)-Propane-1,2-diol + NADP+ | cytosol | - | yahK [b0325] | -
2-keto-3-deoxy-L-rhamnonate aldolase | L-Lactaldehyde + Pyruvate -> 2-dehydro-3-deoxy-L-rhamnonate | cytosol | - | - | -
2-keto-3-deoxy-L-rhamnonate aldolase | 2-dehydro-3-deoxy-L-rhamnonate -> L-Lactaldehyde + Pyruvate | cytosol | - | yfaU [b2245] | -
Methylisocitrate lyase | Pyruvate + Succinate -> Methylisocitrate | cytosol | 4.1.3.30 | - | -
2-methylisocitrate dehydratase | Methylisocitrate -> Cis-2-Methylaconitate + H2O | cytosol | 4.2.1.99 | - | -
2-dehydro-3-deoxy-D-arabinonate Aldolase | Glycolaldehyde + Pyruvate -> 2-dehydro-3-deoxy-D-arabinonate | cytosol | - | - | -
2-dehydro-3-deoxy-D-arabinonate Aldolase | 2-dehydro-3-deoxy-D-arabinonate -> Glycolaldehyde + Pyruvate | cytosol | - | yjhH [b4298] or yagE [b0268] | -
D-xylonate dehydratase | 2-dehydro-3-deoxy-D-arabinonate + H2O -> D-Xylonate | cytosol | - | - | -
D-xylonate dehydratase | D-Xylonate -> 2-dehydro-3-deoxy-D-arabinonate + H2O | cytosol | - | yagF [b0269] or yjhG [b4297] | -
L-rhamnonate dehydratase | H2O + 2-dehydro-3-deoxy-L-rhamnonate -> L-rhamnonate | cytosol | - | - | -
L-rhamnonate dehydratase | L-rhamnonate -> H2O + 2-dehydro-3-deoxy-L-rhamnonate | cytosol | - | rhmD [b2247] | -
Alcohol dehydrogenase (glycerol) | Glycerol + NAD+ -> D-Glyceraldehyde + H+ + NADH | cytosol | 1.1.1.21, 1.1.1.72 | - | -
Propanoyl-CoA: succinate CoA-transferase | Propanoyl-CoA + Succinate -> Propionate (n-C3:0) + Succinyl-CoA | cytosol | 2.8.3.1 | scpC [b2920] | -
Acetate-CoA ligase (ADP-forming) | ATP + CoA + Propionate (n-C3:0) -> ADP + Phosphate + Propanoyl-CoA | cytosol | 6.2.1.13 | acs [b4069] or prpE [b0335] | -
Phosphate acetyltransferase | Phosphate + Propanoyl-CoA -> CoA + Propanoyl phosphate | cytosol | 2.3.1.8, 2.3.1.222 | pta [b2297] | -
Propionate kinase | ADP + Propanoyl phosphate -> ATP + Propionate (n-C3:0) | cytosol | 2.7.2.15 | tdcD [b3115] | -
Propionate kinase | ATP + Propionate (n-C3:0) -> ADP + Propanoyl phosphate | cytosol | 2.7.2.15 | - | -
Propanoyl-CoA:NADP+ 2-oxidoreductase | NADP+ + Propanoyl-CoA -> H+ + NADPH + Propenoyl-CoA | cytosol | 1.3.1.-, 1.3.1.84 | yhdH [b3253] | -
Propanoyl-CoA:NADP+ 2-oxidoreductase | H+ + NADPH + Propenoyl-CoA -> NADP+ + Propanoyl-CoA | cytosol | 1.3.1.-, 1.3.1.84 | - | -
Methylmalonyl-CoA mutase | Succinyl-CoA -> (S)-Methylmalonyl-CoA | cytosol | - | scpA [b2917] | -
Methylmalonyl-CoA decarboxylase | H+ + (S)-Methylmalonyl-CoA -> CO2 + Propanoyl-CoA | cytosol | 4.1.1.9, 4.1.1.41 | scpB [b2919] | -
B-galactosidase | H2O + Lactose -> D-Galactose + D-Glucose | cytosol | 3.2.1.23, 3.2.1.108 | lacZ [b0344] | -
Galactokinase | ATP + D-Galactose -> ADP + Alpha-D-Galactose 1-phosphate + H+ | cytosol | 2.7.1.6 | galK [b0757] | -
UDPglucose--hexose-1-phosphate uridylyltransferase | Alpha-D-Galactose 1-phosphate + UDPglucose -> D-Glucose 1-phosphate + UDPgalactose | cytosol | 2.7.7.12 | galT [b0758] | -
Phosphoglucomutase | D-Glucose 1-phosphate -> D-Glucose 6-phosphate | cytosol | 5.4.2.2, 5.4.2.8, 5.4.2.5 | yqaB [b2690] or pgm [b0688] or ycjU [b1317] | -
Alpha,alpha-trehalose-phosphate synthase (UDP-forming) | D-Glucose 6-phosphate + UDPglucose -> H+ + Alpha,alpha'-Trehalose 6-phosphate + UDP | cytosol | 2.4.1.15 | otsA [b1896] | -
Trehalose-6-phosphate hydrolase | H2O + Alpha,alpha'-Trehalose 6-phosphate -> D-Glucose 6-phosphate + D-Glucose | cytosol | 3.2.1.93, 3.2.1.122 | treC [b4239] | -
Phosphoglucomutase | D-Glucose 6-phosphate -> D-Glucose 1-phosphate | cytosol | 5.4.2.2, 5.4.2.5, 5.4.2.8 | - | -
UDPglucose--hexose-1-phosphate uridylyltransferase | D-Glucose 1-phosphate + UDPgalactose -> Alpha-D-Galactose 1-phosphate + UDPglucose | cytosol | 2.7.7.12 | - | -
Galactokinase | ADP + Alpha-D-Galactose 1-phosphate + H+ -> ATP + D-Galactose | cytosol | 2.7.1.6 | - | -
UDPglucose 4-epimerase | UDPglucose -> UDPgalactose | cytosol | 5.1.3.2 | galE [b0759] | -
UDPglucose 4-epimerase | UDPgalactose -> UDPglucose | cytosol | 5.1.3.2 | - | -
Maltodextrin phosphorylase (maltoheptaose) | D-Glucose 1-phosphate + Maltohexaose -> Maltoheptaose + Phosphate | cytosol | 2.4.1.1 | - | -
Maltodextrin phosphorylase (maltoheptaose) | Maltoheptaose + Phosphate -> D-Glucose 1-phosphate + Maltohexaose | cytosol | 2.4.1.1 | malP [b3417] | -
Maltodextrin phosphorylase (maltohexaose) | D-Glucose 1-phosphate + Maltopentaose -> Maltohexaose + Phosphate | cytosol | 2.4.1.1 | - | -
Maltodextrin phosphorylase (maltohexaose) | Maltohexaose + Phosphate -> D-Glucose 1-phosphate + Maltopentaose | cytosol | 2.4.1.1 | malP [b3417] | -
Maltodextrin phosphorylase (maltopentaose) | D-Glucose 1-phosphate + Maltotetraose -> Maltopentaose + Phosphate | cytosol | 2.4.1.1 | - | -
Maltodextrin glucosidase (maltopentaose) | H2O + Maltopentaose -> D-Glucose + Maltotetraose | cytosol | 3.2.1.20, 3.2.1.74 | malZ [b0403] | -
Xylose isomerase | D-Glucose -> D-Fructose | cytosol | 5.3.1.5 | xylA [b3565] | -
Hexokinase (D-fructose:ATP) | ATP + D-Fructose -> ADP + D-Fructose 6-phosphate + H+ | cytosol | 2.7.1.1, 2.7.1.4 | mak [b0394] | -
D-fructose 6-phosphate phosphatase | D-Fructose 6-phosphate + H2O -> D-Fructose + Phosphate | cytosol | - | ybiV [b0822] or yidA [b3697] or yqaB [b2690] or hxpA [b2293] or yigL [b3826] | -
Xylose isomerase | D-Fructose -> D-Glucose | cytosol | 5.3.1.5 | - | -
D-glucose O-acetyltransferase | Acetyl-CoA + D-Glucose -> 6-Acetyl-D-glucose + CoA | cytosol | 2.3.1.79 | maa [b0459] | -
D-glucose O-acetyltransferase | 6-Acetyl-D-glucose + CoA -> Acetyl-CoA + D-Glucose | cytosol | 2.3.1.79 | - | -
Acetyl-CoA:acetoacetyl-CoA transferase | Acetoacetate + Acetyl-CoA -> Acetoacetyl-CoA + Acetate | cytosol | 2.8.3.9, 2.8.3.8 | (atoA [b2222] and atoD [b2221]) or ydiF [b1694] | -
Acetyl-CoA:butyrate-CoA transferase | Acetyl-CoA + Butyrate (n-C4:0) -> Acetate + Butanoyl-CoA | cytosol | 2.8.3.8 | atoA [b2222] and atoD [b2221] | -
Maltose O-acetyltransferase | Acetyl-CoA + Maltose -> Acetyl-maltose + CoA | cytosol | 2.3.1.79 | maa [b0459] | -
Maltose O-acetyltransferase | Acetyl-maltose + CoA -> Acetyl-CoA + Maltose | cytosol | 2.3.1.79 | - | -
Acetyl-CoA:hexanoate-CoA transferase | Acetyl-CoA + Hexanoate (n-C6:0) -> Acetate + Hexanoyl-CoA (n-C6:0CoA) | cytosol | 2.8.3.8 | atoA [b2222] and atoD [b2221] | -
Amylomaltase (maltopentaose) | Maltose + Maltopentaose -> D-Glucose + Maltohexaose | cytosol | 2.4.1.25 | malQ [b3416] | -
Maltodextrin glucosidase (maltohexaose) | H2O + Maltohexaose -> D-Glucose + Maltopentaose | cytosol | 3.2.1.20 | malZ [b0403] | -
Maltodextrin phosphorylase (maltopentaose) | Maltopentaose + Phosphate -> D-Glucose 1-phosphate + Maltotetraose | cytosol | 2.4.1.1 | malP [b3417] | -
Maltodextrin glucosidase (maltotetraose) | H2O + Maltotetraose -> D-Glucose + Maltotriose | cytosol | - | malZ [b0403] | -
Maltodextrin glucosidase (maltotriose) | H2O + Maltotriose -> D-Glucose + Maltose | cytosol | 3.2.1.20 | malZ [b0403] | -
Amylomaltase (maltotriose) | Maltose + Maltotriose -> D-Glucose + Maltotetraose | cytosol | 2.4.1.25 | malQ [b3416] | -
Amylomaltase (maltotetraose) | Maltose + Maltotetraose -> D-Glucose + Maltopentaose | cytosol | 2.4.1.25 | malQ [b3416] | -
Amylomaltase (maltohexaose) | Maltose + Maltohexaose -> D-Glucose + Maltoheptaose | cytosol | 2.4.1.25 | malQ [b3416] | -
Maltodextrin glucosidase (maltoheptaose) | H2O + Maltoheptaose -> D-Glucose + Maltohexaose | cytosol | 3.2.1.20 | malZ [b0403] | -
Mannose-6-phosphate isomerase | D-Fructose 6-phosphate -> D-Mannose 6-phosphate | cytosol | 5.3.1.8 | - | -
Mannose-6-phosphate isomerase | D-Mannose 6-phosphate -> D-Fructose 6-phosphate | cytosol | 5.3.1.8 | manA [b1613] | -
Sorbitol-6-phosphate dehydrogenase | D-Fructose 6-phosphate + H+ + NADH -> NAD+ + D-Sorbitol 6-phosphate | cytosol | 1.1.1.140 | - | -
Sorbitol-6-phosphate dehydrogenase | NAD+ + D-Sorbitol 6-phosphate -> D-Fructose 6-phosphate + H+ + NADH | cytosol | 1.1.1.140 | srlD [b2705] | -
Mannitol-1-phosphate 5-dehydrogenase | D-Fructose 6-phosphate + H+ + NADH -> D-Mannitol 1-phosphate + NAD+ | cytosol | 1.1.1.17 | - | -
Mannitol-1-phosphate 5-dehydrogenase | D-Mannitol 1-phosphate + NAD+ -> D-Fructose 6-phosphate + H+ + NADH | cytosol | 1.1.1.17 | mtlD [b3600] | -
Allulose 6-phosphate epimerase | D-Fructose 6-phosphate -> Allulose 6-phosphate | cytosol | 5.1.3, 5.1.3.- | - | -
Allulose 6-phosphate epimerase | Allulose 6-phosphate -> D-Fructose 6-phosphate | cytosol | 5.1.3.- | alsE [b4085] | -
Allose 6-phosphate isomerase | Allulose 6-phosphate -> D-Allose 6-phosphate | cytosol | 5.3.1.6 | - | -
Allose 6-phosphate isomerase | D-Allose 6-phosphate -> Allulose 6-phosphate | cytosol | 5.3.1.6 | rpiB [b4090] | -
Mannose 6-phosphate phosphatase | H2O + D-Mannose 6-phosphate -> D-Mannose + Phosphate | cytosol | - | ybiV [b0822] or hxpB [b1727] or yidA [b3697] or yigL [b3826] | -
Hexokinase (D-mannose:ATP) | ATP + D-Mannose -> ADP + H+ + D-Mannose 6-phosphate | cytosol | 2.7.1.1, 2.7.1.7 | - | -
Phosphomannomutase | D-Mannose 6-phosphate -> D-Mannose 1-phosphate | cytosol | 5.4.2.8 | - | -
Phosphomannomutase | D-Mannose 1-phosphate -> D-Mannose 6-phosphate | cytosol | 5.4.2.8 | cpsG [b2048] | -
Fructoselysine phosphate deglycase | D-Glucose 6-phosphate + L-Lysine -> Fructoselysine Phosphate + H2O | cytosol | - | - | -
Fructoselysine phosphate deglycase | Fructoselysine Phosphate + H2O -> D-Glucose 6-phosphate + L-Lysine | cytosol | - | frlB [b3371] | -
Trehalose-phosphatase | H2O + Alpha,alpha'-Trehalose 6-phosphate -> Phosphate + Trehalose | cytosol | 3.1.3.12 | otsB [b1897] | -
Alpha,alpha-trehalase | H2O + Trehalose -> 2 D-Glucose | cytosol | 3.2.1.28 | treF [b3519] | -
Aldehyde dehydrogenase (butanal, NAD) | Butanal + H2O + NAD+ -> Butyrate (n-C4:0) + 2 H+ + NADH | cytosol | - | - | -
Cinnamate dioxygenase | Trans-Cinnamate + H+ + NADH + O2 -> Cis-3-(3-carboxyethenyl)-3,5-cyclohexadiene-1,2-diol + NAD+ | cytosol | 1.14.12.19 | hcaD [b2542] and hcaE [b2538] and hcaC [b2540] and hcaF [b2539] | -
2,3-dihydroxycinnamate dehydrogenase | Cis-3-(3-carboxyethenyl)-3,5-cyclohexadiene-1,2-diol + NAD+ -> 2,3-dihydroxicinnamic acid + H+ + NADH | cytosol | 1.3.1.87 | hcaB [b2541] | -
2,3-dihydroxycinnamate 1,2-dioxygenase | 2,3-dihydroxicinnamic acid + O2 -> H+ + 2-hydroxy-6-ketononatrienedioate | cytosol | 1.13.11.16 | mhpB [b0348] | -
2-hydroxy-6-ketononotrienedioate hydrolase | H2O + 2-hydroxy-6-ketononatrienedioate -> Fumarate + H+ + 2-Oxopent-4-enoate | cytosol | 3.7.1.14 | mhpC [b0349] | -
2-oxopent-4-enoate hydratase | H2O + 2-Oxopent-4-enoate -> 4-Hydroxy-2-oxopentanoate | cytosol | 4.2.1.80 | mhpD [b0350] | -
4-hydroxy-2-oxopentanoate aldolase | 4-Hydroxy-2-oxopentanoate -> Acetaldehyde + Pyruvate | cytosol | 4.1.3.39, 4.1.2.n4 | mhpE [b0352] | -
Aldehyde dehydrogenase (acetaldehyde, NADP) | Acetaldehyde + H2O + NADP+ -> Acetate + 2 H+ + NADPH | cytosol | 1.2.1.4, 1.2.1.-, 1.2.1.5 | aldB [b3588] or yqhD [b3011] or yghA [b3003] or ybbO [b0493] or ahr [b4269] | -
Phosphoglycolate phosphatase | 2-Phosphoglycolate + H2O -> Glycolate + Phosphate | cytosol | 3.1.3.18 | gph [b3385] | -
Glycolate oxidase | Glycolate + Ubiquinone-8 -> Glyoxylate + Ubiquinol-8 | cytosol | - | glcD [b2979] and glcE [b4468] and glcF [b4467] | -
Glycolate oxidase | Glycolate + Menaquinone 8 -> Glyoxylate + Menaquinol 8 | cytosol | - | glcD [b2979] and glcE [b4468] and glcF [b4467] | -
Glycolate oxidase | 2-Demethylmenaquinone 8 + Glycolate -> 2-Demethylmenaquinol 8 + Glyoxylate | cytosol | - | glcD [b2979] and glcE [b4468] and glcF [b4467] | -
2,5-diketo-D-gluconate reductase (NADPH) | 2,5-diketo-D-gluconate + H+ + NADPH -> 5-Dehydro-D-gluconate + NADP+ | cytosol | 1.1.1.215 | ghrB [b3553] | -
L-idonate 5-dehydrogenase | 5-Dehydro-D-gluconate + H+ + NADH -> L-Idonate + NAD+ | cytosol | 1.1.1.264, 1.1.1.366 | idnD [b4267] | -
L-idonate 5-dehydrogenase | L-Idonate + NAD+ -> 5-Dehydro-D-gluconate + H+ + NADH | cytosol | 1.1.1.264, 1.1.1.366 | - | -
L-indonate 5-dehydrogenase (NADP) | 5-Dehydro-D-gluconate + H+ + NADPH -> L-Idonate + NADP+ | cytosol | 1.1.1.264 | idnD [b4267] | -
5-dehydro-D-gluconate reductase | 5-Dehydro-D-gluconate + H+ + NADPH -> D-Gluconate + NADP+ | cytosol | 1.1.1.69 | idnO [b4266] | -
Gluconokinase | ATP + D-Gluconate -> 6-Phospho-D-gluconate + ADP + H+ | cytosol | 2.7.1.12 | gntK [b3437] or idnK [b4268] | -
Phosphogluconate phosphatase | 6-Phospho-D-gluconate + H2O -> D-Gluconate + Phosphate | cytosol | - | yieH [b3715] or yqaB [b2690] | -
5-keto-D-gluconate 5-reductase | D-Gluconate + NAD+ -> 5-Dehydro-D-gluconate + H+ + NADH | cytosol | - | kduD [b2842] or idnO [b4266] | -
5-keto-D-gluconate 5-reductase | 5-Dehydro-D-gluconate + H+ + NADH -> D-Gluconate + NAD+ | cytosol | - | - | -
Adenosine hydrolase | Adenosine + H2O -> Adenine + D-Ribose | cytosol | 3.2.2.8, 3.2.2.7, 3.2.2.1 | rihC [b0030] | -
Ribokinase | ATP + D-Ribose -> ADP + H+ + Alpha-D-Ribose 5-phosphate | cytosol | 2.7.1.15 | rbsK [b3752] | -
Ribose 5-phosphate phosphatase | H2O + Alpha-D-Ribose 5-phosphate -> Phosphate + D-Ribose | cytosol | - | ybiV [b0822] or yqaB [b2690] or umpH [b0675] or hxpA [b2293] or yidA [b3697] | -
Phosphopentomutase | Alpha-D-Ribose 5-phosphate -> Alpha-D-Ribose 1-phosphate | cytosol | 5.4.2, 5.4.2.2, 5.4.2.7 | - | -
Phosphopentomutase | Alpha-D-Ribose 1-phosphate -> Alpha-D-Ribose 5-phosphate | cytosol | 5.4.2.7, 5.4.2.2 | deoB [b4383] | -
Ribose 1-phosphokinase | ATP + Alpha-D-Ribose 1-phosphate -> ADP + H+ + D-Ribose 1,5-bisphosphate | cytosol | - | - | -
Ribose-1,5-bisphosphokinase | ATP + D-Ribose 1,5-bisphosphate -> ADP + 5-Phospho-alpha-D-ribose 1-diphosphate | cytosol | 2.7.4.23 | phnN [b4094] | -
Fructose-1-phosphate kinase | ATP + D-Fructose 1-phosphate -> ADP + D-Fructose 1,6-bisphosphate + H+ | cytosol | 2.7.1.56 | fruK [b2168] | -
2,3 dioxo-L-gulonate reductase | 2,3-Dioxo-L-gulonate + H+ + NADH -> 3-Dehydro-L-gulonate + NAD+ | cytosol | 1.1.1.130 | yiaK [b3575] | -
3-keto-L-gulonate kinase | 3-Dehydro-L-gulonate + ATP -> 3-keto-L-gulonate-6-phosphate + ADP + H+ | cytosol | 2.7.1.53 | lyxK [b3580] | -
3-keto-L-gulonate 6-phosphate decarboxylase | 3-keto-L-gulonate-6-phosphate + H+ -> CO2 + L-Xylulose 5-phosphate | cytosol | 4.1.1.85 | ulaD [b4196] or sgbH [b3581] | -
L-xylulose 5-phosphate 3-epimerase | L-Xylulose 5-phosphate -> L-Ribulose 5-phosphate | cytosol | 5.-.-.-, 5.1.3.22 | ulaE [b4197] or sgbU [b3582] | -
L-ribulose-phosphate 4-epimerase | L-Ribulose 5-phosphate -> D-Xylulose 5-phosphate | cytosol | 5.1.3.4 | araD [b0061] or ulaF [b4198] or sgbE [b3583] | -
L-ribulose-phosphate 4-epimerase | D-Xylulose 5-phosphate -> L-Ribulose 5-phosphate | cytosol | 5.1.3.4 | - | -
2,5-diketo-D-gluconate reductase | 2,5-diketo-D-gluconate + H+ + NADPH -> 2-Dehydro-L-gulonate + NADP+ | cytosol | - | dkgA [b3012] or dkgB [b0207] | -
2-dehydro-L-gulonate reductase (NADH) | 2-Dehydro-L-gulonate + H+ + NADH -> L-Idonate + NAD+ | cytosol | - | ghrB [b3553] | -
2-dehydro-L-gulonate reductase (NADPH) | 2-Dehydro-L-gulonate + H+ + NADPH -> L-Idonate + NADP+ | cytosol | - | ghrB [b3553] | -
2-Dehydro-L-gulonate reductase to gluconate (NADH) | 2-Dehydro-L-gulonate + H+ + NADH -> D-Gluconate + NAD+ | cytosol | - | ghrB [b3553] | -
2-Dehydro-L-gulonate reductase to gluconate (NADPH) | 2-Dehydro-L-gulonate + H+ + NADPH -> D-Gluconate + NADP+ | cytosol | - | ghrB [b3553] | -
A-galactosidase (melibiose) | H2O + Melibiose -> D-Galactose + D-Glucose | cytosol | 3.2.1.22 | melA [b4119] | -
3-(3-hydroxy-phenyl)propionate hydroxylase | 3-(3-hydroxy-phenyl)propionate + H+ + NADH + O2 -> 3-(2,3-Dihydroxyphenyl)propanoate + H2O + NAD+ | cytosol | 1.14.13.127 | mhpA [b0347] | -
2,3-dihydroxypheylpropionate 1,2-dioxygenase | 3-(2,3-Dihydroxyphenyl)propanoate + O2 -> H+ + 2-Hydroxy-6-oxonona-2,4-diene-1,9-dioate | cytosol | 1.13.11.16 | mhpB [b0348] | -
2-hydroxy-6-ketonona-2,4-dienedioic acid hydrolase | H2O + 2-Hydroxy-6-oxonona-2,4-diene-1,9-dioate -> H+ + 2-Oxopent-4-enoate + Succinate | cytosol | 3.7.1.14 | mhpC [b0349] | -
L-ascorbate 6-phosphate lactonase | L-ascorbate-6-phosphate + H2O -> 3-keto-L-gulonate-6-phosphate + H+ | cytosol | 3.1.1.- | ulaG [b4192] | -
2-O-alpha-mannosyl-6-phosphate-D-glycerate hydrolase | H2O + 2(alpha-D-Mannosyl-6-phosphate)-D-glycerate -> (R)-Glycerate + D-Mannose 6-phosphate | cytosol | 3.2.1.170 | mngB [b0732] | -
Tartronate semialdehyde reductase | (R)-Glycerate + NAD+ -> 2-Hydroxy-3-oxopropanoate + H+ + NADH | cytosol | 1.1.1, 1.1.1.60 | - | -